EMBL GEMs Bacteroides caccae ATCC 43185: Inorganic Ion Transport and Metabolism
Organism: Bacteroides caccae ATCC 43185
13 reactions and 10 genes.
The model file names no subsystems; reactions are grouped by the subsystem or pathway that their identifiers have in BiGG, VMH, KEGG or MetaCyc, so a group may be only a fragment of its pathway.

reaction | equation | compartment | EC | gene rule | PMID
Calcium / sodium antiporter (1:1) | Calcium [cytosol] + Sodium [periplasm] <-> Sodium [cytosol] + Calcium [periplasm] | several | - | WP_005682105.1 | -
Cadmium (+2) transport in via permease (no H+) | Cadmium [periplasm] -> Cadmium [cytosol] | several | - | - | -
Chloride transport out via proton antiport (2:1) (periplasm) | H+ [cytosol] + 2 Chloride [periplasm] -> 2 Chloride [cytosol] + H+ [periplasm] | several | - | WP_005677068.1 or WP_005677601.1 | -
Copper transport in via permease (no H+) | Cu2+ [periplasm] -> Cu2+ [cytosol] | several | - | - | -
Iron (II) transport via ABC system (periplasm) | ATP [cytosol] + H2O [cytosol] + Fe2+ [periplasm] -> ADP [cytosol] + Fe2+ [cytosol] + H+ [cytosol] + Phosphate [cytosol] | several | - | WP_005679109.1 | -
Nitrious oxide transport (diffusion) | Nitrous oxide [periplasm] <-> Nitrous oxide [cytosol] | several | - | none (spontaneous) | -
Sodium transport out via proton antiport (cytoplasm to periplasm) | Sodium [cytosol] + H+ [periplasm] -> H+ [cytosol] + Sodium [periplasm] | several | - | WP_005676121.1 or WP_005682233.1 | -
Ammonia reversible transport (periplasm) | Ammonium [periplasm] <-> Ammonium [cytosol] | several | - | none (spontaneous) | -
Nickle (Ni+2) transport out via proton antiport (periplasm) | Nickel [cytosol] + H+ [periplasm] -> H+ [cytosol] + Nickel [periplasm] | several | - | - | -
Sulfate transport in via proton symport (periplasm to cytoplasm) | H+ [periplasm] + Sulfate [periplasm] -> H+ [cytosol] + Sulfate [cytosol] | several | - | - | -
Zinc (Zn+2) ABC transporter, efflux (periplasm) | ATP [cytosol] + H2O [cytosol] + Zinc [cytosol] -> ADP [cytosol] + H+ [cytosol] + Phosphate [cytosol] + Zinc [periplasm] | several | 3.6.3.5 | WP_005675560.1 | -
Potassium transport in via proton symport (periplasm) | H+ [periplasm] + Potassium [periplasm] -> H+ [cytosol] + Potassium [cytosol] | several | - | WP_005677209.1 or WP_005679715.1 | -
Potassium transport out via proton antiport (periplasm) | Potassium [cytosol] + H+ [periplasm] -> H+ [cytosol] + Potassium [periplasm] | several | - | WP_005677557.1 | -

Genes: WP_005682105.1, WP_005677068.1, WP_005677601.1, WP_005679109.1, WP_005677209.1, WP_005679715.1, WP_005677557.1, WP_005676121.1, WP_005682233.1, WP_005675560.1